Gut microbiome atlas model msp_0331: Benzoate degradation
Organism: Oscillibacter sp. KLE 1728 & KLE 1745 & sp. PEA192 / Oscillospiraceae VE202-24 (metagenomic species pangenome msp_0331)
4 reactions.
The model file names no subsystems; reactions are grouped by the subsystem or pathway that their identifiers have in BiGG, VMH, KEGG or MetaCyc, so a group may be only a fragment of its pathway.

- NADPH + H+ + Acetoacetyl-CoA → NADP + (S)-3-Hydroxybutyryl-CoA in the cytosol. (S)-3-Hydroxybutanoyl-CoA:NADP+ oxidoreductase (EC 1.1.1.157), no gene assigned.
- H+ + Glutaconyl-1-CoA → CO2 + Crotonyl-CoA in the cytosol. Glutaconyl-1-CoA carboxy-lyase (EC 4.1.1.70), no gene assigned.
- H+ + 4-Carboxymuconolactone ⇌ CO2 + 3-oxoadipate-enol-lactone in the cytosol. 4-Carboxymuconolactone carboxy-lyase (EC 4.1.1.44), no gene assigned.
- H2O + 3-oxoadipate-enol-lactone → H+ + 3-Oxoadipate in the cytosol. 4-Carboxymethylbut-3-en-4-olide enol-lactonohydrolase (EC 3.1.1.24), no gene assigned.